Path2Models BMID000000142406: Ether lipid metabolism
Organism: Escherichia coli (strain ATCC 33849 / DSM 4235 / NCIB 12045 / K12 / DH1)
4 reactions and 1 gene.
The model assigns no subsystems; reactions are grouped by the KEGG pathway of their KEGG reaction, so a group may be only a fragment of its pathway. Arrows are two-way because the pipeline did not curate directions.

1. Plasmanylcholine 2-acylhydrolase (MNXR47457_i), EC 3.1.1.4
   1-alkyl-sn-glycero-3-phosphocholine + fatty acid anion <-> 2-acyl-1-alkyl-sn-glycero-3-phosphocholine + H2O  (intracellular)
   Genes: EcDH1_4158

2. Acyl-CoA:1-alkyl-sn-glycero-3-phosphocholine O-acyltransferase (MNXR7814_i), EC 2.3.1.23, 2.3.1.63
   1-alkyl-sn-glycero-3-phosphocholine + acyl-CoA <-> CoA + 2-acyl-1-alkyl-sn-glycero-3-phosphocholine  (intracellular)
   Genes: EcDH1_4158

3. Plasmenylethanolamine 2-acylhydrolase (MNXR36416_i), EC 3.1.1.4
   1-(alk-1-enyl)-sn-glycero-3-phosphoethanolamine + fatty acid anion <-> 1-(alk-1-enyl)-2-acyl-sn-glycero-3-phosphoethanolamine + H2O  (intracellular)
   Genes: EcDH1_4158

4. Acyl-CoA:1-alkenylglycerophosphoethanolamine O-acyltransferase (MNXR26371_i), EC 2.3.1.121
   CoA + 1-(alk-1-enyl)-2-acyl-sn-glycero-3-phosphoethanolamine <-> acyl-CoA + 1-(alk-1-enyl)-sn-glycero-3-phosphoethanolamine  (intracellular)
   Genes: EcDH1_4158